iCBI665 (TrinhLab/ctherm-gem): Reactions with no subsystem (part 1 of 2)
Organism: an organism or community that the file does not name
194 reactions and 224 genes.

- N Acetyl D glucosamine1 phosphate + UTP → PPi + UDP N acetylglucosamine in the cytosol_0. UTP N acetyl alpha D glucosamine 1 phosphate uridylyltransferase, encoded by CLO1313_RS01110_CDS_1.
- 24 CDPglycerol + d12dg_BS + 24 UDP N acetylglucosamine → 24 CMP + lipo2-24_BS + 2400 H plus + 24 UDP in the cytosol_0. CustomReaction, encoded by CLO1313_RS10430_CDS_1 or CLO1313_RS10995_CDS_1.
- 0.237769 L Alanine + 0.0116338 AMP + 0.137319 L Arginine + 0.215131 L Asparagine + 0.221707 L Aspartate + 34.8421 ATP + 0.00430976 Ca2 plus + 0.000647759 CDP + 0.00255649 CMP + 0.00965328 d12dg_BS + 0.00315542 gtca1-45_BS + 0.00364539 gtca2-45_BS + 0.000597932 lipo1-24_BS + 0.000534152 lipo2-24_BS + 0.00158917 lipo3-24_BS + 0.00128356 lipo4-24_BS + 0.0889985 peptido_BS + 0.04915 Phosphatidylethanolamine + 0.00579994 t12dg_BS + 0.00272424 tcam + 0.0154466 Phosphatidylglycerol + 0.00748744 Glcbeta1->3acyl2Gro + 0.00190009 3-Phosphatidyl-1'-(3'-O-L-lysyl)glycerol + 0.000398621 Cardiolipin + 0.0239915 CTP + 0.0373851 L Cysteine + 0.0151826 dATP + 0.00836405 dCTP + 0.00836405 dGTP + 0.0151826 TTP + 0.00463364 fe3 + 0.000492297 GDP + 0.089168 L Glutamine + 0.24295 L Glutamate + 0.258278 Glycine + 0.00131711 GMP + 0.0235935 GTP + 34.7994 H2O + 0.0506301 L Histidine + 0.269338 L Isoleucine + 0.949831 K plus + 0.283387 L Leucine + 0.255029 L Lysine + 0.0808474 L Methionine + 0.136837 Mg + 0.0403554 NAD + 0.0233193 NADP + 0.000522526 NADPH + 0.143001 L Phenylalanine + 0.158842 L Proline + 0.219245 L Serine + 0.208263 L Threonine + 0.0495062 L Tryptophan + 0.149457 L Tyrosine + 0.0353912 UTP + 0.244798 L Valine → 34.7929 ADP + 11.8013 H plus + 34.78 Phosphate + 0.16168 PPi in the cytosol_0. CustomReaction, encoded by CLO1313_RS07070_CDS_1 or CLO1313_RS14510_CDS_1 or CLO1313_RS03210_CDS_1 or CLO1313_RS09150_CDS_1 or CLO1313_RS09045_CDS_1 or CLO1313_RS02665_CDS_1 or CLO1313_RS11155_CDS_1 or CLO1313_RS09915_CDS_1 or CLO1313_RS11090_CDS_1 or CLO1313_RS08010_CDS_1 or CLO1313_RS15440_CDS_1 or CLO1313_RS08090_CDS_1 or CLO1313_RS07205_CDS_1 or CLO1313_RS04370_CDS_1 or CLO1313_RS13955_CDS_1 or CLO1313_RS07470_CDS_1 or CLO1313_RS02020_CDS_1 or CLO1313_RS07515_CDS_1 or CLO1313_RS03220_CDS_1 or CLO1313_RS09910_CDS_1 or CLO1313_RS02025_CDS_1 or CLO1313_RS08560_CDS_1 or CLO1313_RS08595_CDS_1 or CLO1313_RS09145_CDS_1 or CLO1313_RS10235_CDS_1 or CLO1313_RS12825_CDS_1 or CLO1313_RS09890_CDS_1 or CLO1313_RS04360_CDS_1 or CLO1313_RS13380_CDS_1 or CLO1313_RS09185_CDS_1 or CLO1313_RS02085_CDS_1 or CLO1313_RS08380_CDS_1 or CLO1313_RS08095_CDS_1 or CLO1313_RS07080_CDS_1 or CLO1313_RS01785_CDS_1 or CLO1313_RS00705_CDS_1 or CLO1313_RS00915_CDS_1 or CLO1313_RS01780_CDS_1 or CLO1313_RS02010_CDS_1 or CLO1313_RS02120_CDS_1 or CLO1313_RS02200_CDS_1 or CLO1313_RS03545_CDS_1 or CLO1313_RS06605_CDS_1 or CLO1313_RS06630_CDS_1 or CLO1313_RS07895_CDS_1 or CLO1313_RS08015_CDS_1 or CLO1313_RS09035_CDS_1 or CLO1313_RS09190_CDS_1 or CLO1313_RS09635_CDS_1 or CLO1313_RS09905_CDS_1 or CLO1313_RS09925_CDS_1 or CLO1313_RS10065_CDS_1 or CLO1313_RS10750_CDS_1 or CLO1313_RS11010_CDS_1 or CLO1313_RS11085_CDS_1 or CLO1313_RS11345_CDS_1 or CLO1313_RS12460_CDS_1 or CLO1313_RS13020_CDS_1 or CLO1313_RS13665_CDS_1 or CLO1313_RS14110_CDS_1 or CLO1313_RS14190_CDS_1 or CLO1313_RS14195_CDS_1 or CLO1313_RS14250_CDS_1 or CLO1313_RS14345_CDS_1 or CLO1313_RS14960_CDS_1. Closed in the default model.
- Acetyl CoA + AMP + H plus → CoA + Acetyl adenylate in the cytosol_0. acetyl adenylate CoA acetyltransferase, encoded by CLO1313_RS08515_CDS_1.
- Acetyl adenylate + PPi → Acetate + ATP in the cytosol_0. ATP acetate adenylyltransferase, encoded by CLO1313_RS08515_CDS_1.
- Oxalosuccinate + H plus → 2 Oxoglutarate + CO2 in the cytosol_0. oxalosuccinate carboxy lyase 2 oxoglutarate forming, encoded by CLO1313_RS09840_CDS_1.
- 2 Oxoglutarate + CoA + 2 Oxidizedferredoxin + H plus → CO2 + 2 Reducedferredoxin + Succinyl CoA in the cytosol_0. CustomReaction, encoded by CLO1313_RS06865_CDS_1 or CLO1313_RS06855_CDS_1 or CLO1313_RS06870_CDS_1.
- 2 Reducedferredoxin → 2 Oxidizedferredoxin + H2 in the cytosol_0. CustomReaction, encoded by CLO1313_RS02885_CDS_1 and CLO1313_RS02890_CDS_1 and CLO1313_RS02895_CDS_1 and CLO1313_RS02900_CDS_1 and CLO1313_RS02905_CDS_1 and CLO1313_RS02910_CDS_1 and CLO1313_RS15535_CDS_1 and CLO1313_RS02915_CDS_1 and CLO1313_RS02920_CDS_1 and CLO1313_RS02925_CDS_1 and CLO1313_RS02930_CDS_1 and CLO1313_RS02935_CDS_1 and (CLO1313_RS09510_CDS_1 or CLO1313_RS09060_CDS_1).
- CoA + 2 Oxidizedferredoxin + H plus + Pyruvate → Acetyl CoA + CO2 + 2 Reducedferredoxin in the cytosol_0. CustomReaction, encoded by CLO1313_RS00125_CDS_1 or CLO1313_RS01945_CDS_1 or CLO1313_RS03485_CDS_1 or CLO1313_RS00130_CDS_1 or CLO1313_RS01950_CDS_1 or CLO1313_RS00120_CDS_1 or CLO1313_RS01940_CDS_1 or CLO1313_RS00115_CDS_1 or CLO1313_RS01935_CDS_1 or CLO1313_RS06860_CDS_1 or CLO1313_RS06870_CDS_1.
- CoA + Cephalosporin C ⇌ Acetyl CoA + Deacetylcephalosporin C in the cytosol_0. acetyl CoA deacetylcephalosporin C O acetyltransferase, encoded by Unknown.
- 2 C methyl D erythritol2 4 cyclodiphosphate + 2 Reducedferredoxin → 2 Oxidizedferredoxin + 1 Hydroxy 2 methyl 2 butenyl 4 diphosphate + H2O in the cytosol_0. CustomReaction, encoded by CLO1313_RS06195_CDS_1.
- 2 Oxobutyrate + CoA + 2 Oxidizedferredoxin + H plus → CO2 + 2 Reducedferredoxin + Propionyl CoA in the cytosol_0. CustomReaction, encoded by CLO1313_RS00125_CDS_1 or CLO1313_RS01945_CDS_1 or CLO1313_RS00130_CDS_1 or CLO1313_RS01950_CDS_1 or CLO1313_RS00120_CDS_1 or CLO1313_RS00115_CDS_1 or (CLO1313_RS01940_CDS_1 and CLO1313_RS01935_CDS_1).
- 2 Reducedferredoxin + NAD ⇌ 2 Oxidizedferredoxin + H plus + NADH in the cytosol_0. CustomReaction, encoded by CLO1313_RS00325_CDS_1 or CLO1313_RS00330_CDS_1 or CLO1313_RS00335_CDS_1 or CLO1313_RS00340_CDS_1 or CLO1313_RS00345_CDS_1 or CLO1313_RS00350_CDS_1.
- 3 Methyl 2 oxobutanoate + CoA + 2 Oxidizedferredoxin + H plus → CO2 + 2 Reducedferredoxin + Isobutyryl CoA in the cytosol_0. CustomReaction, encoded by CLO1313_RS06860_CDS_1.
- 2 Reducedferredoxin + H plus + NADH ⇌ 2 Oxidizedferredoxin + 2 H2 + NAD in the cytosol_0. CustomReaction, encoded by CLO1313_RS07925_CDS_1 and CLO1313_RS11095_CDS_1 and CLO1313_RS12830_CDS_1 and CLO1313_RS12830_CDS_1 and CLO1313_RS09060_CDS_1 and CLO1313_RS09065_CDS_1 and CLO1313_RS09070_CDS_1.
- 4MOP + CoA + 2 Oxidizedferredoxin + H plus → CO2 + 2 Reducedferredoxin + Isovaleryl CoA in the cytosol_0. CustomReaction, encoded by CLO1313_RS06860_CDS_1.
- 2 Reducedferredoxin + NADH + 2 NADP ⇌ 2 Oxidizedferredoxin + H plus + NAD + 2 NADPH in the cytosol_0. CustomReaction, encoded by CLO1313_RS09340_CDS_1 or CLO1313_RS09345_CDS_1.
- 3MOP + CoA + 2 Oxidizedferredoxin + H plus → 2 Methylbutyryl CoA + CO2 + 2 Reducedferredoxin in the cytosol_0. CustomReaction, encoded by CLO1313_RS06860_CDS_1.
- 3 H plus + 3 NADPH + Sulfite → 3 H2O + H2S + 3 NADP in the cytosol_0. hydrogen sulfide NADP plus oxidoreductase, encoded by CLO1313_RS13285_CDS_1 or CLO1313_RS13290_CDS_1 or CLO1313_RS13385_CDS_1.
- 12 H plus + 6 D methylmalonyl CoA + 6 NADPH + Propionyl CoA → 6doer + 6 CO2 + 7 CoA + H2O + 6 NADP in the cytosol_0. CustomReaction, encoded by CLO1313_RS10625_CDS_1.
- DMAPP + H plus + tRNA ⇌ 6ipadtrna + PPi in the cytosol_0. CustomReaction, encoded by CLO1313_RS07320_CDS_1.
- 2 keto 3 deoxygluconate + NAD ⇌ 2 5 Diketo 3 deoxy D gluconate + H plus + NADH in the cytosol_0. 2 Dehydro 3 deoxy D gluconate NAD plus 5 oxidoreductase, encoded by CLO1313_RS04200_CDS_1.
- S Adenosyl L methionine + Caffeoyl CoA ⇌ S Adenosyl homocysteine + Feruloyl CoA + H plus in the cytosol_0. S Adenosyl L methionine caffeoyl CoA 3 O methyltransferase, encoded by CLO1313_RS06135_CDS_1.
- S Adenosyl L methionine + 5-Hydroxyferuloyl-CoA ⇌ S Adenosyl homocysteine + Sinapoyl-CoA + 2 H plus in the cytosol_0. S adenosyl L methionine caffeoyl CoA 3 O methyltransferase, encoded by CLO1313_RS06135_CDS_1.
- 3-Hydroxybutanoyl-CoA + NADP ⇌ Acetoacetyl CoA + 2 H plus + NADPH in the cytosol_0. S 3 Hydroxybutanoyl CoA NADP plus oxidoreductase, encoded by CLO1313_RS06515_CDS_1.
- E Cinnamate + H plus + NADH ⇌ NAD + Phenylpropanoate in the cytosol_0. phenylpropanoate NAD plus delta2 oxidoreductase, encoded by CLO1313_RS02780_CDS_1.
- L-2-Amino-6-oxopimelate + H plus + NADPH + NH3 → meso 2 6 Diaminopimelate + H2O + NADP in the cytosol_0. meso 2 6 diaminoheptanedioate NADP plus oxidoreductase deaminating, encoded by CLO1313_RS06575_CDS_1.
- ACTN + H plus + NADH → BDOH + NAD in the cytosol_0. R Butane 2 3 diol NAD plus oxidoreductase, encoded by Unknown.
- ATP + CoA + Hydracrylic acid + H plus → ADP + 3-Hydroxypropanoyl-CoA + Phosphate in the cytosol_0. R03157, encoded by CLO1313_RS10635_CDS_1 or CLO1313_RS10090_CDS_1 or CLO1313_RS03505_CDS_1 or CLO1313_RS13085_CDS_1.
- H plus + NADH + UDP N acetylglucosamine enolpyruvate → NAD + UDP MurNAc in the cytosol_0. UDP N acetylmuramate NADP plus oxidoreductase, encoded by CLO1313_RS10735_CDS_1.
- CDP-4-dehydro-6-deoxy-D-glucose + H plus + NADPH → CDP-4-dehydro-3,6-dideoxy-D-glucose + H2O + NADP in the cytosol_0. CDP 4 dehydro 3 6 dideoxy D glucose NADP plus 3 oxydoreductase, encoded by CLO1313_RS00755_CDS_1.
- NADP + tetrahydrodipicolinate ⇌ Dihydrodipicolinate + H plus + NADPH in the cytosol_0. 2 3 4 5 Tetrahydrodipicolinate NADP plus oxidoreductase, encoded by CLO1313_RS06365_CDS_1 or CLO1313_RS05540_CDS_1.
- 5-Hydroxyindoleacetaldehyde + H2O + NAD ⇌ 5-Hydroxyindoleacetate + 2 H plus + NADH in the cytosol_0. 5 Hydroxyindoleacetaldehyde NAD plus oxidoreductase, encoded by CLO1313_RS14795_CDS_1.
- hexadecanoyl-acp + NAD ⇌ H plus + NADH + 2E Hexadecenoyl acp in the cytosol_0. Hexadecanoyl acyl carrier protein malonyl CoA C acyltransferasedecarboxylating oxoacyl and enoyl reducing, encoded by CLO1313_RS03725_CDS_1.
- 4-Sulfolactone + H2O ⇌ Maleylacetate + H plus + Sulfite in the cytosol_0. R05420, encoded by CLO1313_RS05460_CDS_1.
- 1 Hydroxy 2 methyl 2 butenyl 4 diphosphate + H plus + NADPH → H2O + Isopentenyldiphosphate + NADP in the cytosol_0. isopentenyl diphosphate NADP plus oxidoreductase, encoded by CLO1313_RS15600_CDS_1.
- DMAPP + Isopentenyldiphosphate → Geranylgeranyl diphosphate + H plus + PPi in the cytosol_0. CustomReaction, encoded by CLO1313_RS07040_CDS_1.
- Geranylgeranyl diphosphate + Isopentenyldiphosphate → Farnesyldiphosphate + H plus + PPi in the cytosol_0. CustomReaction, encoded by CLO1313_RS07040_CDS_1.
- Farnesyldiphosphate + 4 Isopentenyldiphosphate → 4 H plus + all trans Heptaprenyl diphosphate + 4 PPi in the cytosol_0. CustomReaction, encoded by CLO1313_RS08450_CDS_1 or CLO1313_RS08455_CDS_1.
- ATP + CoA + Perillic acid + H plus → ADP + Perillyl-CoA + Phosphate in the cytosol_0. perillic acid CoA ligase ADP forming, encoded by CLO1313_RS10635_CDS_1 or CLO1313_RS10090_CDS_1 or CLO1313_RS03505_CDS_1 or CLO1313_RS13085_CDS_1.
- Perillyl-CoA + H2O ⇌ 2-Hydroxy-4-isopropenylcyclohexane-1-carboxyl-CoA in the cytosol_0. 2 hydroxy 4 isopropenylcyclohexane 1 carboxyl CoA hydro lyase, encoded by CLO1313_RS15230_CDS_1 or CLO1313_RS01215_CDS_1 or CLO1313_RS14765_CDS_1.
- ATP + CoA + (3R)-3-Isopropenyl-6-oxoheptanoate + H plus → ADP + (3R)-3-Isopropenyl-6-oxoheptanoyl-CoA + Phosphate in the cytosol_0. CustomReaction, encoded by CLO1313_RS10635_CDS_1 or CLO1313_RS10090_CDS_1 or CLO1313_RS03505_CDS_1 or CLO1313_RS13085_CDS_1.
- 5 Dehydroquinate + H plus + NADPH → Quinate + NADP in the cytosol_0. L quinate NADP plus 3 oxidoreductase, encoded by CLO1313_RS06920_CDS_1.
- 3 Dehydroshikimate + H plus + NADH → NAD + Shikimate in the cytosol_0. shikimate NAD plus 3 oxidoreductase, encoded by CLO1313_RS06920_CDS_1.
- UDP-N-acetyl-D-galactosamine + H2O + 2 NAD ⇌ UDP-N-acetyl-D-galactosaminuronic acid + 3 H plus + 2 NADH in the cytosol_0. R06894, encoded by CLO1313_RS15260_CDS_1.
- 1-Naphthalenemethanol + NAD ⇌ 1-Naphthaldehyde + H plus + NADH in the cytosol_0. 1 hydroxymethylnaphthalene NAD plus oxidoreductase, encoded by CLO1313_RS09095_CDS_1.
- (2-Naphthyl)methanol + NAD ⇌ 2-Naphthaldehyde + H plus + NADH in the cytosol_0. 2 naphthylmethanol NAD plus oxidoreductase, encoded by CLO1313_RS09095_CDS_1.
- 5-Carboxy-2-pentenoyl-CoA + H2O ⇌ 3S 3 Hydroxyadipyl CoA + H plus in the cytosol_0. 3S 3 hydroxyacyl CoA hydro lyase, encoded by CLO1313_RS11745_CDS_1.
- 3-Oxostearoyl-[acp] + 2 H plus + NADPH ⇌ R 3 Hydroxyoctadecanoyl acyl carrierprotein + NADP in the cytosol_0. CustomReaction, encoded by CLO1313_RS06515_CDS_1 or CLO1313_RS11540_CDS_1.
- ATP + CoA + Cyclopropanecarboxylate + H plus → ADP + Cyclopropanecarboxyl-CoA + Phosphate in the cytosol_0. R07828, encoded by CLO1313_RS10635_CDS_1 or CLO1313_RS10090_CDS_1 or CLO1313_RS03505_CDS_1 or CLO1313_RS13085_CDS_1.
- 2 GTP ⇌ cdiGMP + 2 H plus + 2 PPi in the cytosol_0. GTP GTP guanylyltransferase, encoded by CLO1313_RS04985_CDS_1 or CLO1313_RS14485_CDS_1 or CLO1313_RS07105_CDS_1 or CLO1313_RS12555_CDS_1 or CLO1313_RS06790_CDS_1 or CLO1313_RS09895_CDS_1 or CLO1313_RS10590_CDS_1 or CLO1313_RS10655_CDS_1.
- 4hp4hob + H2O ⇌ 4 Hydroxybenzoate + H plus + Quinol in the cytosol_0. CustomReaction, encoded by CLO1313_RS05460_CDS_1.
- CTP + H plus + trnacyt → 6 H2O + PPi + trnacc in the cytosol_0. CustomReaction, encoded by CLO1313_RS04405_CDS_1 or CLO1313_RS07765_CDS_1.
- ATP + 6 H2O + trnacc → a tRNA containing a 3' CCA end + PPi in the cytosol_0. CustomReaction, encoded by CLO1313_RS04405_CDS_1 or CLO1313_RS07765_CDS_1.
- ACTN + H plus + NADH → (S,S)-2,3-Butanediol + NAD in the cytosol_0. S S butane 2 3 diol NAD plus oxidoreductase, encoded by Unknown.
- 2 L Cysteine + NAD ⇌ L-Cystine + H plus + NADH in the cytosol_0. CustomReaction, encoded by Unknown.
- R 1 2 Propanediol + NADP ⇌ H plus + L Lactaldehyde + NADPH in the cytosol_0. CustomReaction, encoded by Unknown.
- Glycyl tRNAGly + H plus + Undecaprenyl diphospho N acetylmuramoyl N acetylglucosamine L alanyl D isoglutaminyl L lysyl D alanyl D alanine → Und-PP-MurNAc-(GlcNAc)-L-Ala-D-isoglutaminyl-L-Lys-(Gly)-D-Ala-D-Ala + tRNAGly in the cytosol_0. CustomReaction, encoded by Unknown.
- L Alanyl tRNA + 2 H plus + Undecaprenyl diphospho N acetylmuramoyl N acetylglucosamine L alanyl gamma D glutamyl L lysyl D alanyl D alanine → Undecaprenyl-diphospho-N-acetylmuramoyl-(N-acetylglucosamine)-L-alanyl-gamma-D-glutamyl-L-lysyl-(L-alanyl)-D-alanyl-D-alanine + tRNAAla in the cytosol_0. CustomReaction, encoded by Unknown.
- Dimethylacryloyl CoA + ACP + H plus ⇌ 3mb2cACP + CoA in the cytosol_0. CustomReaction, encoded by Unknown.
- 3mb2cACP + NADH ⇌ isovaleryl-ACP + NAD in the cytosol_0. CustomReaction, encoded by Unknown.
- ACP + Isovaleryl CoA ⇌ CoA + isovaleryl-ACP in the cytosol_0. 3 methylbutanoyl CoA acyl carrier protein transferase, encoded by Unknown.
- isovaleryl-ACP + 7 H plus + 4 Malonyl acyl carrierprotein + 8 NADPH ⇌ 5 ACP + branchc13fa + 4 CO2 + 3 H2O + 8 NADP in the cytosol_0. CustomReaction, encoded by Unknown.
- isovaleryl-ACP + 11 H plus + 6 Malonyl acyl carrierprotein + 12 NADPH ⇌ 7 ACP + branchc17fa + 6 CO2 + 5 H2O + 12 NADP in the cytosol_0. CustomReaction, encoded by Unknown.
- 0.022 branchc13fa + 0.133 branchc17fa + 0.054 Myristoyl-ACP + 0.051 Decanoyl-ACP + 0.552 hexadecanoyl-acp + 0.062 Stearoyl-[acyl-carrier protein] + Glycerol 3 phosphate + 0.125 2E Hexadecenoyl acp ⇌ 0.844 ACP + 1ag3p_BS + 8.88178e-16 H2O + 197.845 H plus in the cytosol_0. CustomReaction, encoded by Unknown.
- 0.022 branchc13fa + 0.133 branchc17fa + 1ag3p_BS + 0.054 Myristoyl-ACP + 0.051 Decanoyl-ACP + 0.552 hexadecanoyl-acp + 0.062 Stearoyl-[acyl-carrier protein] + 199.155 H plus + 0.125 2E Hexadecenoyl acp ⇌ 0.844 ACP + 1,2-diacyl-sn-glycerol 3-phosphate + 1.33227e-15 H2O in the cytosol_0. CustomReaction, encoded by Unknown.
- 1,2-diacyl-sn-glycerol 3-phosphate + H2O → 1,2-Diacyl-sn-glycerol + H plus + Phosphate in the cytosol_0. CustomReaction, encoded by Unknown.
- 1,2-Diacyl-sn-glycerol + UDP glucose → Glcbeta1->3acyl2Gro + UDP in the cytosol_0. CustomReaction, encoded by CLO1313_RS03770_CDS_1.
- 0.226982 L Alanine + 0.0116446 AMP + 0.152834 L Arginine + 0.193377 L Asparagine + 0.203566 L Aspartate + 64.6445 ATP + 0.00431379 Ca2 plus + 0.000648365 CDP + 0.00255888 CMP + 0.0096623 d12dg_BS + 0.00315837 gtca1-45_BS + 0.0036488 gtca2-45_BS + 0.00059849 lipo1-24_BS + 0.000534652 lipo2-24_BS + 0.00159065 lipo3-24_BS + 0.00128476 lipo4-24_BS + 0.0890817 peptido_BS + 0.0491959 Phosphatidylethanolamine + 0.00580536 t12dg_BS + 0.00272679 tcam + 0.015461 Phosphatidylglycerol + 0.00749443 Glcbeta1->3acyl2Gro + 0.00190187 3-Phosphatidyl-1'-(3'-O-L-lysyl)glycerol + 0.000398994 Cardiolipin + 0.0240139 CTP + 0.041074 L Cysteine + 0.0151968 dATP + 0.00837187 dCTP + 0.00837187 dGTP + 0.0151968 TTP + 0.00463797 fe3 + 0.000492757 GDP + 0.0907475 L Glutamine + 0.267038 L Glutamate + 0.23869 Glycine + 0.00131834 GMP + 0.0236155 GTP + 64.6445 H2O + 0.0505986 L Histidine + 0.297231 L Isoleucine + 0.950719 K plus + 0.304048 L Leucine + 0.283396 L Lysine + 0.0880418 L Methionine + 0.136965 Mg + 0.0403931 NAD + 0.0233411 NADP + 0.000523014 NADPH + 0.149325 L Phenylalanine + 0.1239 L Proline + 0.214473 L Serine + 0.181494 L Threonine + 0.0331727 L Tryptophan + 0.149596 L Tyrosine + 0.0354243 UTP + 0.251075 L Valine → 64.6445 ADP + 64.6445 H plus + 64.6445 Phosphate + 0.161831 PPi in the cytosol_0. CustomReaction, encoded by CLO1313_RS07070_CDS_1 or CLO1313_RS14510_CDS_1 or CLO1313_RS03210_CDS_1 or CLO1313_RS09150_CDS_1 or CLO1313_RS09045_CDS_1 or CLO1313_RS02665_CDS_1 or CLO1313_RS11155_CDS_1 or CLO1313_RS09915_CDS_1 or CLO1313_RS11090_CDS_1 or CLO1313_RS08010_CDS_1 or CLO1313_RS15440_CDS_1 or CLO1313_RS08090_CDS_1 or CLO1313_RS07205_CDS_1 or CLO1313_RS04370_CDS_1 or CLO1313_RS13955_CDS_1 or CLO1313_RS07470_CDS_1 or CLO1313_RS02020_CDS_1 or CLO1313_RS07515_CDS_1 or CLO1313_RS03220_CDS_1 or CLO1313_RS09910_CDS_1 or CLO1313_RS02025_CDS_1 or CLO1313_RS08560_CDS_1 or CLO1313_RS08595_CDS_1 or CLO1313_RS09145_CDS_1 or CLO1313_RS10235_CDS_1 or CLO1313_RS12825_CDS_1 or CLO1313_RS09890_CDS_1 or CLO1313_RS04360_CDS_1 or CLO1313_RS13380_CDS_1 or CLO1313_RS09185_CDS_1 or CLO1313_RS02085_CDS_1 or CLO1313_RS08380_CDS_1 or CLO1313_RS08095_CDS_1 or CLO1313_RS07080_CDS_1 or CLO1313_RS01785_CDS_1 or CLO1313_RS00705_CDS_1 or CLO1313_RS00915_CDS_1 or CLO1313_RS01780_CDS_1 or CLO1313_RS02010_CDS_1 or CLO1313_RS02120_CDS_1 or CLO1313_RS02200_CDS_1 or CLO1313_RS03545_CDS_1 or CLO1313_RS06605_CDS_1 or CLO1313_RS06630_CDS_1 or CLO1313_RS07895_CDS_1 or CLO1313_RS08015_CDS_1 or CLO1313_RS09035_CDS_1 or CLO1313_RS09190_CDS_1 or CLO1313_RS09635_CDS_1 or CLO1313_RS09905_CDS_1 or CLO1313_RS09925_CDS_1 or CLO1313_RS10065_CDS_1 or CLO1313_RS10750_CDS_1 or CLO1313_RS11010_CDS_1 or CLO1313_RS11085_CDS_1 or CLO1313_RS11345_CDS_1 or CLO1313_RS12460_CDS_1 or CLO1313_RS13020_CDS_1 or CLO1313_RS13665_CDS_1 or CLO1313_RS14110_CDS_1 or CLO1313_RS14190_CDS_1 or CLO1313_RS14195_CDS_1 or CLO1313_RS14250_CDS_1 or CLO1313_RS14345_CDS_1 or CLO1313_RS14960_CDS_1.
- CDP-diacylglycerol + L Serine ⇌ CMP + ps_BS + 2 H plus in the cytosol_0. CustomReaction, encoded by Unknown.
- ps_BS + H plus → CO2 + Phosphatidylethanolamine in the cytosol_0. CustomReaction, encoded by Unknown.
- 0.225782 L Alanine + 0.0116458 AMP + 0.15456 L Arginine + 0.190957 L Asparagine + 0.201548 L Aspartate + 32.5646 ATP + 0.00431423 Ca2 plus + 0.000648432 CDP + 0.00255914 CMP + 0.0096633 d12dg_BS + 0.0031587 gtca1-45_BS + 0.00364918 gtca2-45_BS + 0.000598553 lipo1-24_BS + 0.000534707 lipo2-24_BS + 0.00159082 lipo3-24_BS + 0.00128489 lipo4-24_BS + 0.0890909 peptido_BS + 0.049201 Phosphatidylethanolamine + 0.00580596 t12dg_BS + 0.00272707 tcam + 0.0154626 Phosphatidylglycerol + 0.00749521 Glcbeta1->3acyl2Gro + 0.00190207 3-Phosphatidyl-1'-(3'-O-L-lysyl)glycerol + 0.000399035 Cardiolipin + 0.0240164 CTP + 0.0414843 L Cysteine + 0.0151983 dATP + 0.00837274 dCTP + 0.00837274 dGTP + 0.0151983 TTP + 0.00463845 fe3 + 0.000492808 GDP + 0.0909232 L Glutamine + 0.269717 L Glutamate + 0.236511 Glycine + 0.00131848 GMP + 0.023618 GTP + 32.5218 H2O + 0.0505951 L Histidine + 0.300333 L Isoleucine + 0.950817 K plus + 0.306346 L Leucine + 0.286551 L Lysine + 0.0888421 L Methionine + 0.136979 Mg + 0.0403973 NAD + 0.0233436 NADP + 0.000523068 NADPH + 0.150028 L Phenylalanine + 0.120013 L Proline + 0.213942 L Serine + 0.178517 L Threonine + 0.031356 L Tryptophan + 0.149612 L Tyrosine + 0.035428 UTP + 0.251773 L Valine → 32.5154 ADP + 11.8135 H plus + 32.5024 Phosphate + 0.161848 PPi in the cytosol_0. CustomReaction, encoded by Unknown. Closed in the default model.